AGORA2 Staphylococcus aureus subsp aureus H29: Glutamate metabolism
Organism: Staphylococcus aureus subsp aureus H29
7 reactions and 8 genes.

1. 1-pyrroline-5-carboxylate dehydrogenase, EC 1.5.1.12
   1-Pyrroline-5-carboxylate + 2 H2O + NAD+ → L-glutamate + H+ + NADH  (cytosol)
   Genes: D835_RS0107505
   MetaNetX MNXR69619

2. Glutamine Synthetase, EC 6.3.1.2
   ATP + L-glutamate + Ammonium → ADP + L-glutamine + H+ + phosphate  (cytosol)
   Genes: 1258575.3.893_18.peg
   Rhea 16172; KEGG R00253; MetaNetX MNXR100024

3. L-Glutamate:NADP+ oxidoreductase (transaminating), EC 1.4.1.13
   2 L-glutamate + NADP+ ⇌ 2-Oxoglutarate + L-glutamine + H+ + NADPH  (cytosol)
   Genes: D835_RS0110740 and D835_RS0110735
   MetaNetX MNXR31609

4. D-alanine transaminase, EC 2.6.1.21
   2-Oxoglutarate + D-alanine ⇌ D-Glutamate + Pyruvate  (cytosol)
   Genes: D835_RS0108785
   MetaNetX MNXR629

5. glutamate racemase, EC 5.1.1.3
   D-Glutamate ⇌ L-glutamate  (cytosol)
   Genes: 1258575.3.481.peg
   MetaNetX MNXR31606

6. glutamate synthase (NADH2), EC 1.4.1.13
   2-Oxoglutarate + L-glutamine + H+ + NADH → 2 L-glutamate + NAD+  (cytosol)
   Genes: 1258575.3.1925_1.peg or 1258575.3.1926_2.peg
   MetaNetX MNXR31608

7. 1-pyrroline-5-carboxylate dehydrogenase, EC 1.5.1.12
   L-Glutamate 5-semialdehyde + H2O + NAD+ → L-glutamate + 2 H+ + NADH  (cytosol)
   Genes: D835_RS0107505
   MetaNetX MNXR32297